Pathway: Lysine biosynthesis - Bradyrhizobium sp. NDS-1
KEGG pathway bran00300
Organism: Bradyrhizobium sp. NDS-1 (Prokaryotes > Bacteria > Alphaproteobacteria > Bradyrhizobium)
The steps and any description are KEGG's general ones. This genome's genes are matched to them by orthology.
Only part of this genome's gene assignments is listed here.
Class: Metabolism > Amino acid metabolism

Lysine biosynthesis, succinyl-DAP pathway, aspartate => lysine (module M00016, complete in this genome):
Step 1: L-Aspartate => 4-Phospho-L-aspartate. Reaction R00480.
Step 2: 4-Phospho-L-aspartate => L-Aspartate 4-semialdehyde. Reaction R02291.
Step 3: L-Aspartate 4-semialdehyde => (2S,4S)-4-Hydroxy-2,3,4,5-tetrahydrodipicolinate. Reaction R10147.
Step 4: (2S,4S)-4-Hydroxy-2,3,4,5-tetrahydrodipicolinate => 2,3,4,5-Tetrahydrodipicolinate. 2,3,4,5-Tetrahydrodipicolinate + NAD+ + H2O <=> (2S,4S)-4-Hydroxy-2,3,4,5-tetrahydrodipicolinate + NADH + H+ (R04198, EC 1.17.1.8). Catalysed by 4-hydroxy-tetrahydrodipicolinate reductase: dapB (RX330_00755). Alternatively: 2,3,4,5-Tetrahydrodipicolinate + NADP+ + H2O <=> (2S,4S)-4-Hydroxy-2,3,4,5-tetrahydrodipicolinate + NADPH + H+ (R04199, EC 1.17.1.8). Catalysed by 4-hydroxy-tetrahydrodipicolinate reductase: dapB.
Step 5: 2,3,4,5-Tetrahydrodipicolinate => N-Succinyl-2-L-amino-6-oxoheptanedioate. Succinyl-CoA + 2,3,4,5-Tetrahydrodipicolinate + H2O <=> CoA + N-Succinyl-2-L-amino-6-oxoheptanedioate (R04365, EC 2.3.1.117). Catalysed by 2,3,4,5-tetrahydropyridine-2,6-dicarboxylate N-succinyltransferase: dapD (RX330_34010).
Step 6: N-Succinyl-2-L-amino-6-oxoheptanedioate <=> N-Succinyl-LL-2,6-diaminoheptanedioate. Reaction R04475.
Step 7: N-Succinyl-LL-2,6-diaminoheptanedioate => LL-2,6-Diaminoheptanedioate. N-Succinyl-LL-2,6-diaminoheptanedioate + H2O <=> Succinate + LL-2,6-Diaminoheptanedioate (R02734, EC 3.5.1.18). Catalysed by succinyl-diaminopimelate desuccinylase: dapE (RX330_34020).
Step 8: LL-2,6-Diaminoheptanedioate <=> meso-2,6-Diaminoheptanedioate (R02735, EC 5.1.1.7). Catalysed by diaminopimelate epimerase: dapF (RX330_01785).
Step 9: meso-2,6-Diaminoheptanedioate => L-Lysine. meso-2,6-Diaminoheptanedioate <=> L-Lysine + CO2 (R00451, EC 4.1.1.20). Catalysed by diaminopimelate decarboxylase: lysA (RX330_04375).

Further reactions:
* UDP-N-acetylmuramoyl-L-alanyl-gamma-D-glutamyl-meso-2,6-diaminopimelate => UDP-N-acetylmuramoyl-L-alanyl-D-glutamyl-6-carboxy-L-lysyl-D-alanyl-D-alanine. ATP + UDP-N-acetylmuramoyl-L-alanyl-gamma-D-glutamyl-meso-2,6-diaminopimelate + D-Alanyl-D-alanine <=> ADP + Orthophosphate + UDP-N-acetylmuramoyl-L-alanyl-D-glutamyl-6-carboxy-L-lysyl-D-alanyl-D-alanine (R04617, EC 6.3.2.10). Catalysed by UDP-N-acetylmuramoyl-tripeptide--D-alanyl-D-alanine ligase: murF (RX330_07100).

Modules complete in this genome:
* Lysine biosynthesis, succinyl-DAP pathway, aspartate => lysine (M00016)
